reduced_model_S3 (LewisLabUCSD/iCHO3K): CARNITINE SHUTTLE
Organism: an organism or community that the file does not name
3 reactions and 2 genes.

1. C8:0 acylcarnitine transport to mitochondria (C8CRNt)
   octanoyl carnitine [cytosol] => octanoyl carnitine [mitochondrion]
   Genes: Slc25a20

2. carnitine O-acetyltransferase (CSNATr), EC 2.3.1.7
   acetyl-coa + l-carnitine <=> CoA + o acetylcarnitine c9h17no4  (cytosol)
   Genes: Crat

3. Malonyl carnitine transport into mitochondria (MALCRNt)
   Malonylcarnitine [cytosol] => Malonylcarnitine [mitochondrion]
   Genes: Slc25a20